Cardiolipin Biosynthesis CL(i-13:0/14:0/14:0/24:0) (SMP0676171)

Organism: Rattus norvegicus
Category: Metabolite Pathway / Metabolic
Propagated by homology from SMP0231276

Summary:
Cardiolipin (CL) is an important component of the inner mitochondrial membrane where it constitutes about 20% of the total lipid composition. It is essential for the optimal function of numerous enzymes that are involved in mitochondrial energy metabolism (Wikipedia). Cardiolipin biosynthesis occurs mainly in the mitochondria, but there also exists an alternative synthesis route for CDP-diacylglycerol that takes place in the endoplasmic reticulum. This second route may supplement this pathway. All membrane-localized enzymes are coloured dark green in the image. First, dihydroxyacetone phosphate (or glycerone phosphate) from glycolysis is used by the cytosolic enzyme glycerol-3-phosphate dehydrogenase [NAD(+)] to synthesize sn-glycerol 3-phosphate. Second, the mitochondrial outer membrane enzyme glycerol-3-phosphate acyltransferase esterifies an acyl-group to the sn-1 position of sn-glycerol 3-phosphate to form 1-acyl-sn-glycerol 3-phosphate (lysophosphatidic acid or LPA). Third, the enzyme 1-acyl-sn-glycerol-3-phosphate acyltransferase converts LPA into phosphatidic acid (PA or 1,2-diacyl-sn-glycerol 3-phosphate) by esterifying an acyl-group to the sn-2 position of the glycerol backbone. PA is then transferred to the inner mitochondrial membrane to continue cardiolipin synthesis. Fourth, magnesium-dependent phosphatidate cytidylyltransferase catalyzes the conversion of PA into CDP-diacylglycerol. Fifth, CDP-diacylglycerol--glycerol-3-phosphate 3-phosphatidyltransferase synthesizes phosphatidylglycerophosphate (PGP). Sixth, phosphatidylglycerophosphatase and protein-tyrosine phosphatase dephosphorylates PGP to form phosphatidylglycerol (PG). Last, cardiolipin synthase catalyzes the synthesis of cardiolipin by transferring a phosphatidyl group from a second CDP-diacylglycerol to PG. It requires a divalent metal cation cofactor.

References:
PMID 15057822, PMID 22673903, PMID 15489334, PMID 15632090